One subsystem of E. coli pgi21h (JBEI/jqmm), a genome-scale metabolic model of Escherichia coli str. K-12 substr. MG1655: 135 reactions and 115 genes.

- apoprotein acyl carrier protein RHO + CoA => acyl carrier protein + H + Adenosine 3 5 bisphosphate in the cytosol. Acyl-carrier protein synthase (EC 2.7.8.7), encoded by acpS [b2563].
- chorismate + L Glutamine => 4 amino 4 deoxychorismate + L Glutamate in the cytosol. 4-amino-4-deoxychorismate synthase (EC 2.6.1.85), encoded by pabA [b3360] and pabB [b1812].
- 4 amino 4 deoxychorismate => 4 Aminobenzoate + H + Pyruvate in the cytosol. 4-aminobenzoate synthase (EC 4.1.3.38), encoded by pabC [b1096].
- 4 Aminobenzoate + 6 hydroxymethyl dihydropterin pyrophosphate => Dihydropteroate + H + Diphosphate in the cytosol. Dihydropteroate synthase (EC 2.5.1.15), encoded by folP [b3177].
- ATP + Dihydropteroate + L Glutamate => ADP + 7 8 Dihydrofolate + Phosphate in the cytosol. Dihydrofolate synthase (EC 6.3.2.12, 6.3.2.17), encoded by folC [b2315].
- 7 8 Dihydrofolate + H + Nicotinamide adenine dinucleotide phosphate reduced <=> NADP+ + 5 6 7 8 Tetrahydrofolate in the cytosol. Dihydrofolate reductase (EC 1.5.1.3), encoded by folA [b0048].
- Glyceraldehyde 3 phosphate + H + Pyruvate => CO2 + 1 deoxy D xylulose 5 phosphate in the cytosol. 1-deoxy-D-xylulose 5-phosphate synthase (EC 2.2.1.7), encoded by dxs [b0420].
- 1 deoxy D xylulose 5 phosphate + H + Nicotinamide adenine dinucleotide phosphate reduced => 2 C methyl D erythritol 4 phosphate + NADP+ in the cytosol. 1-deoxy-D-xylulose reductoisomerase (EC 1.1.1.267), encoded by dxr [b0173].
- 2 C methyl D erythritol 4 phosphate + CTP + H => 4 cytidine 5 diphospho 2 C methyl D erythritol + Diphosphate in the cytosol. 2-C-methyl-D-erythritol 4-phosphate cytidylyltransferase (EC 2.7.7.60), encoded by ispD [b2747].
- 4 cytidine 5 diphospho 2 C methyl D erythritol + ATP => 2 phospho 4 cytidine 5 diphospho 2 C methyl D erythritol + ADP + H in the cytosol. 4-(cytidine 5'-diphospho)-2-C-methyl-D-erythritol kinase (EC 2.7.1.148), encoded by ispE [b1208].
- 2 phospho 4 cytidine 5 diphospho 2 C methyl D erythritol => 2 C methyl D erythritol 2 4 cyclodiphosphate + CMP in the cytosol. 2-C-methyl-D-erythritol 2,4-cyclodiphosphate synthase (EC 4.6.1.12), encoded by ispF [b2746].
- 2 C methyl D erythritol 2 4 cyclodiphosphate + H => 1 hydroxy 2 methyl 2 E butenyl 4 diphosphate + H2O in the cytosol. 2C-methyl-D-erythritol 2,4 cyclodiphosphate dehydratase, encoded by ispG [b2515].
- H + 1 hydroxy 2 methyl 2 E butenyl 4 diphosphate + Nicotinamide adenine dinucleotide reduced => Dimethylallyl diphosphate + H2O + NAD+ in the cytosol. 1-hydroxy-2-methyl-2-(E)-butenyl 4-diphosphate reductase (dmpp) (EC 1.17.1.2), encoded by ispH [b0029].
- Dimethylallyl diphosphate + Isopentenyl diphosphate => Geranyl diphosphate + Diphosphate in the cytosol. Dimethylallyltranstransferase (EC 2.5.1.1), encoded by ispA [b0421].
- Geranyl diphosphate + Isopentenyl diphosphate => Farnesyl diphosphate + Diphosphate in the cytosol. Geranyltranstransferase (EC 2.5.1.10), encoded by ispA [b0421].
- Farnesyl diphosphate + H2O + Protoheme => Heme O + Diphosphate in the cytosol. Heme O synthase (EC 2.5.1.-), encoded by cyoE [b0428].
- Farnesyl diphosphate + 5 Isopentenyl diphosphate => all trans Octaprenyl diphosphate + 5 Diphosphate in the cytosol. Octaprenyl pyrophosphate synthase (EC 2.5.1.90), encoded by ispB [b3187].
- 1 4 Dihydroxy 2 naphthoate + all trans Octaprenyl diphosphate => 2 Demethylmenaquinone 8 + CO2 + H + Diphosphate in the cytosol. 1,4-dihydroxy-2-naphthoate octaprenyltransferase, encoded by menA [b3930].
- 2 Demethylmenaquinone 8 + S Adenosyl L methionine => S Adenosyl L homocysteine + H + Menaquinone 8 in the cytosol. S-adenosylmethione:2-demethylmenaquinone methyltransferase, encoded by rraA [b3929].
- L Aspartate + Menaquinone 8 => Iminoaspartate + Menaquinol 8 in the cytosol. L-aspartate oxidase, encoded by nadB [b2574].
- Dihydroxyacetone phosphate + Iminoaspartate => H + 2 H2O + Phosphate + Quinolinate in the cytosol. Quinolinate synthase (EC 2.5.1.72), encoded by nadA [b0750].
- 2 H + 5 Phospho alpha D ribose 1 diphosphate + Quinolinate => CO2 + Nicotinate D ribonucleotide + Diphosphate in the cytosol. Nicotinate-nucleotide diphosphorylase (carboxylating) (EC 2.4.2.19), encoded by nadC [b0109].
- ATP + H + Nicotinate D ribonucleotide => Deamino NAD + Diphosphate in the cytosol. NNAT, encoded by nadD [b0639].
- ATP + Deamino NAD + Ammonium => AMP + H + NAD+ + Diphosphate in the cytosol. NAD synthase (nh3) (EC 6.3.1.5, 6.3.5.1), encoded by nadE [b1740].
- 5 6 Dimethylbenzimidazole + Nicotinate D ribonucleotide => N1 5 Phospho alpha D ribosyl 5 6 dimethylbenzimidazole + H + Nicotinate in the cytosol. Nicotinate-nucleotide dimethylbenzimidazole phosphoribosyltransferase (EC 2.4.2.21), encoded by cobT [b1991].
- N1 5 Phospho alpha D ribosyl 5 6 dimethylbenzimidazole + H2O => Phosphate + N1 alpha D ribosyl 5 6 dimethylbenzimidazole in the cytosol. Alpha-ribazole 5-phosphate phosphatase (EC 3.1.3.73), encoded by cobC [b0638].
- Adenosine GDP cobinamide + N1 alpha D ribosyl 5 6 dimethylbenzimidazole => Adenosylcobalamin + GMP + H in the cytosol. Adenosylcobalamin 5'-phosphate synthase (EC 2.7.8.26), encoded by cobS [b1992].
- ATP + Cob I alamin + H2O <=> Adenosylcobalamin + Phosphate + Diphosphate in the cytosol. Cob(I)alamin adenosyltransferase (EC 2.5.1.17), encoded by btuR [b1270].
- ATP + H2O + Nicotinate + 5 Phospho alpha D ribose 1 diphosphate => ADP + Nicotinate D ribonucleotide + Phosphate + Diphosphate in the cytosol. Nicotinic acid mononucleotide pyrophosphorylase (EC 6.3.4.21), encoded by pncB [b0931].
- 4 Hydroxybenzoate + all trans Octaprenyl diphosphate => 3 Octaprenyl 4 hydroxybenzoate + Diphosphate in the cytosol. Hydroxybenzoate octaprenyltransferase (EC 2.5.1.39), encoded by ubiA [b4040].
- 3 Octaprenyl 4 hydroxybenzoate + H => 2 Octaprenylphenol + CO2 in the cytosol. Octaprenyl-hydroxybenzoate decarboxylase (EC 4.1.1.98), encoded by ubiD [b3843] or ubiX [b2311].
- 2 Octaprenylphenol + 0.5 O2 => 2 Octaprenyl 6 hydroxyphenol in the cytosol. 2-Octaprenylphenol hydroxylase, encoded by ubiB [b3835].
- 2 Octaprenyl 6 hydroxyphenol + S Adenosyl L methionine => 2 Octaprenyl 6 methoxyphenol + S Adenosyl L homocysteine + H in the cytosol. 2-octaprenyl-6-hydroxyphenol methylase (EC 2.1.1.222), encoded by ubiG [b2232].
- 2 Octaprenyl 6 methoxyphenol + 0.5 O2 => 2 Octaprenyl 6 methoxy 1 4 benzoquinol in the cytosol. 2-octaprenyl-6-methoxyphenol hydroxylase, encoded by ubiH [b2907].
- 2 Octaprenyl 6 methoxy 1 4 benzoquinol + S Adenosyl L methionine => 2 Octaprenyl 3 methyl 6 methoxy 1 4 benzoquinol + S Adenosyl L homocysteine + H in the cytosol. 2-Octaprenyl-6-methoxy-benzoquinol methylase (EC 2.1.1.201), encoded by ubiE [b3833].
- 2 Octaprenyl 3 methyl 6 methoxy 1 4 benzoquinol + 0.5 O2 => 2 Octaprenyl 3 methyl 5 hydroxy 6 methoxy 1 4 benzoquinol in the cytosol. 2-Octaprenyl-3-methyl-6-methoxy-1,4-benzoquinol hydroxylase, encoded by ubiF [b0662].
- 2 Octaprenyl 3 methyl 5 hydroxy 6 methoxy 1 4 benzoquinol + S Adenosyl L methionine => S Adenosyl L homocysteine + H + Ubiquinol 8 in the cytosol. 3-Dimethylubiquinonol 3-methyltransferase (EC 2.1.1.64), encoded by ubiG [b2232].
- Farnesyl diphosphate + 8 Isopentenyl diphosphate => 8 Diphosphate + Undecaprenyl diphosphate in the cytosol. Undecaprenyl diphosphate synthase (EC 2.5.1, 2.5.1.31, 2.5.1.), encoded by ispU [b0174].
- H + 1 hydroxy 2 methyl 2 E butenyl 4 diphosphate + Nicotinamide adenine dinucleotide reduced => H2O + Isopentenyl diphosphate + NAD+ in the cytosol. 1-hydroxy-2-methyl-2-(E)-butenyl 4-diphosphate reductase (ipdp) (EC 1.17.1.2), encoded by ispH [b0029].
- Isopentenyl diphosphate => Dimethylallyl diphosphate in the cytosol. IPDDIi, encoded by idi [b2889].
- 1 deoxy D xylulose 5 phosphate + NAD+ + O Phospho 4 hydroxy L threonine => CO2 + H + 2 H2O + Nicotinamide adenine dinucleotide reduced + Pyridoxine 5 phosphate + Phosphate in the cytosol. Pyridoxine 5'-phosphate synthase, encoded by pdxA [b0052] and pdxJ [b2564].
- O2 + Pyridoxine 5 phosphate <=> Hydrogen peroxide + Pyridoxal 5 phosphate in the cytosol. PDX5PO, encoded by pdxH [b1638].
- D Alanine + Pyridoxal 5 phosphate => Pyridoxamine 5 phosphate + Pyruvate in the cytosol. D-alanine transaminase, encoded by glyA [b2551].
- H2O + Pyridoxamine 5 phosphate => Phosphate + Pyridoxamine in the cytosol. Hypothetical enyme (EC 3.1.3.74), no gene assigned.
- ATP + Pyridoxamine => ADP + H + Pyridoxamine 5 phosphate in the cytosol. Pyridoxamine kinase (EC 2.7.1.35), encoded by pdxK [b2418].
- H2O + O2 + Pyridoxamine 5 phosphate => Hydrogen peroxide + Ammonium + Pyridoxal 5 phosphate in the cytosol. Pyridoxamine 5'-phosphate oxidase (EC 1.4.3.5), encoded by pdxH [b1638].
- L Alanine + Pyridoxal 5 phosphate => Pyridoxamine 5 phosphate + Pyruvate in the cytosol. Alanine transaminase, encoded by glyA [b2551].
- H2O + Pyridoxal 5 phosphate => Phosphate + Pyridoxal in the cytosol. Pyridoxal 5-phosphate phosphatase (EC 3.1.3.74), no gene assigned.
- ATP + Pyridoxal => ADP + H + Pyridoxal 5 phosphate in the cytosol. Pyridoxal kinase (EC 2.7.1.35), encoded by pdxK [b2418] or pdxY [b1636].
- H2O + Pyridoxine 5 phosphate => Phosphate + Pyridoxine in the cytosol. Pyridoxine 5-phosphate phosphatase (EC 3.1.3.74), no gene assigned.
- ATP + Pyridoxine => ADP + H + Pyridoxine 5 phosphate in the cytosol. Pyridoxine kinase (EC 2.7.1.35), encoded by pdxK [b2418].
- ATP + L Cysteine + 1 deoxy D xylulose 5 phosphate + L Tyrosine => 4 Hydroxy benzyl alcohol + 4 Methyl 5 2 phosphoethyl thiazole + L Alanine + AMP + CO2 + H + H2O + Diphosphate in the cytosol. Thiazole phosphate synthesis, encoded by iscS [b2530] and thiF [b3992] and (thiH [b3990] and thiG [b3991]) and thiI [b0423] and thiS [b4407].
- 2 Methyl 4 amino 5 hydroxymethylpyrimidine diphosphate + 4 Methyl 5 2 phosphoethyl thiazole + H => Diphosphate + Thiamin monophosphate in the cytosol. Thiamine-phosphate diphosphorylase (EC 2.5.1.3), encoded by thiE [b3993].
- ATP + Thiamin <=> ADP + H + Thiamin monophosphate in the cytosol. TMKr, no gene assigned.
- ATP + Thiamin monophosphate <=> ADP + Thiamine diphosphate in the cytosol. TMPKr, encoded by thiL [b0417].
- 2 Oxoglutarate + H + Thiamine diphosphate => CO2 + Succinate semialdehyde thiamin diphosphate anion in the cytosol. 2-oxoglutarate decarboxylase (EC 4.1.1.71), encoded by menD [b2264].
- Isochorismate + Succinate semialdehyde thiamin diphosphate anion => 2 Succinyl 6 hydroxy 2 4 cyclohexadiene 1 carboxylate + Pyruvate + Thiamine diphosphate in the cytosol. 2-succinyl-6-hydroxy-2,4-cyclohexadiene 1-carboxylate synthase, encoded by menD [b2264].
- 2 Succinyl 6 hydroxy 2 4 cyclohexadiene 1 carboxylate => H2O + o Succinylbenzoate in the cytosol. O-succinylbenzoate-CoA synthase (EC 4.2.1.113), encoded by menC [b2261].
- ATP + CoA + o Succinylbenzoate => AMP + Diphosphate + O Succinylbenzoyl CoA in the cytosol. O-succinylbenzoate-CoA ligase (EC 6.2.1.26), encoded by menE [b2260].
- O Succinylbenzoyl CoA => CoA + 1 4 Dihydroxy 2 naphthoate in the cytosol. Naphthoate synthase (EC 4.1.3.36), encoded by menB [b2262].
- L Alanine + H + Pimeloyl CoA <=> 8 Amino 7 oxononanoate + CO2 + CoA in the cytosol. 8-amino-7-oxononanoate synthase (EC 2.3.1.47), encoded by bioF [b0776].
- 8 Amino 7 oxononanoate + S Adenosyl L methionine <=> S Adenosyl 4 methylthio 2 oxobutanoate + 7 8 Diaminononanoate in the cytosol. Adenosylmethionine-8-amino-7-oxononanoate transaminase (EC 2.6.1.62), encoded by bioA [b0774].
- ATP + CO2 + 7 8 Diaminononanoate <=> ADP + Dethiobiotin + 3 H + Phosphate in the cytosol. DBTSr, encoded by bioD [b0778].
- L Cysteine + Dethiobiotin <=> L Alanine + Biotin + 2 H in the cytosol. Biotin synthase (ala-L producing), encoded by bioB [b0775].
- ATP + L Cysteine + L Glutamate => ADP + gamma L Glutamyl L cysteine + H + Phosphate in the cytosol. Gamma-glutamylcysteine synthetase (EC 6.3.2.2), encoded by gshA [b2688].
- ATP + gamma L Glutamyl L cysteine + Glycine => ADP + Reduced glutathione + H + Phosphate in the cytosol. Glutathione synthetase (EC 6.3.2.3), encoded by gshB [b2947].
- Oxidized glutathione + H + Nicotinamide adenine dinucleotide phosphate reduced <=> 2 Reduced glutathione + NADP+ in the cytosol. Glutathione oxidoreductase (EC 1.8.1.7), encoded by gor [b3500].
- ATP + L Glutamate + tRNA Glu R => AMP + L Glutamyl tRNA Glu + Diphosphate in the cytosol. Glutamyl-tRNA synthetase (EC 6.1.1, 6.1.1.17, 6.1.1.24), encoded by gltX [b2400].
- L Glutamyl tRNA Glu + H + Nicotinamide adenine dinucleotide phosphate reduced => L Glutamate 1 semialdehyde + NADP+ + tRNA Glu R in the cytosol. Glutamyl-tRNA reductase (EC 1.2.1.70), encoded by hemA [b1210].
- L Glutamate 1 semialdehyde => 5 Amino 4 oxopentanoate in the cytosol. G1SATi, encoded by hemL [b0154].
- 2 5 Amino 4 oxopentanoate => H + 2 H2O + Porphobilinogen in the cytosol. Porphobilinogen synthase (EC 4.2.1.24), encoded by hemB [b0369].
- H2O + 4 Porphobilinogen => Hydroxymethylbilane + 4 Ammonium in the cytosol. Hydroxymethylbilane synthase (EC 2.5.1.61, 4.3.1.8), encoded by hemC [b3805].
- Hydroxymethylbilane => H2O + Uroporphyrinogen III in the cytosol. Uroporphyrinogen-III synthase (EC 4.2.1.75), encoded by hemD [b3804].
- 2 S Adenosyl L methionine + Uroporphyrinogen III => 2 S Adenosyl L homocysteine + dihydrosirohydrochlorin + H in the cytosol. Uroporphyrinogen methyltransferase (EC 2.1.1.107), encoded by hemX [b3803] or cysG [b3368].
- dihydrosirohydrochlorin + NAD+ => H + Nicotinamide adenine dinucleotide reduced + sirohydrochlorin in the cytosol. Sirohydrochlorin dehydrogenase (NAD) (EC 1.3.1.76), encoded by cysG [b3368].
- Fe2 + sirohydrochlorin => 3 H + Siroheme in the cytosol. Sirohydrochlorin ferrochelatase (EC 4.99.1.4), encoded by cysG [b3368].
- 4 H + Uroporphyrinogen III => 4 CO2 + Coproporphyrinogen III in the cytosol. Uroporphyrinogen decarboxylase (uroporphyrinogen III) (EC 4.1.1.37), encoded by hemE [b3997].
- Coproporphyrinogen III + 2 H + O2 => 2 CO2 + 2 H2O + Protoporphyrinogen IX in the cytosol. Coproporphyrinogen oxidase (O2 required) (EC 1.3.3.3), encoded by hemF [b2436].
- 1.5 O2 + Protoporphyrinogen IX => 3 H2O + Protoporphyrin in the cytosol. Protoporphyrinogen oxidase (aerobic) (EC 1.3.3.4), encoded by hemG [b3850].
- Fe2 + Protoporphyrin => 2 H + Protoheme in the cytosol. Ferrochelatase (EC 4.99.1.1), encoded by hemH [b0475].
- L Glutamate + 2 Oxo 3 hydroxy 4 phosphobutanoate <=> 2 Oxoglutarate + O Phospho 4 hydroxy L threonine in the cytosol. O-Phospho-4-hydroxy-L-threonine:2-oxoglutarate aminotransferase (EC 2.6.1.52), encoded by serC [b0907].
- H2O + O Phospho 4 hydroxy L threonine => 4 Hydroxy L threonine + Phosphate in the cytosol. 4-Hydroxy-L-threonine synthase (EC 4.2.3, 4.2.3.1), encoded by thrC [b0004].
- 5 amino 1 5 phospho D ribosyl imidazole + H2O => 4 Amino 2 methyl 5 phosphomethylpyrimidine + 2 Formate + 4 H in the cytosol. 4-amino-2-methyl-5-phosphomethylpyrimidine synthetase, encoded by thiC [b3994].
- 4 Amino 2 methyl 5 phosphomethylpyrimidine + ATP => 2 Methyl 4 amino 5 hydroxymethylpyrimidine diphosphate + ADP in the cytosol. Phosphomethylpyrimidine kinase (EC 2.7.4.7), encoded by thiD [b2103].
- L Aspartate + H => beta Alanine + CO2 in the cytosol. Aspartate 1-decarboxylase (EC 4.1.1.11, 4.1.1.15), encoded by panD [b0131].
- beta Alanine + ATP + R Pantoate => AMP + H + R Pantothenate + Diphosphate in the cytosol. Pantothenate synthase (EC 6.3.2.1), encoded by panC [b0133].
- ATP + R Pantothenate => D 4 Phosphopantothenate + ADP + H in the cytosol. Pantothenate kinase (EC 2.7.1.33), encoded by coaA [b3974].
- D 4 Phosphopantothenate + CTP + L Cysteine => N R 4 Phosphopantothenoyl L cysteine + CMP + H + Diphosphate in the cytosol. Phosphopantothenate-cysteine ligase (EC 6.3.2.5), no gene assigned.
- N R 4 Phosphopantothenoyl L cysteine + H => CO2 + Pantetheine 4 phosphate in the cytosol. Phosphopantothenoylcysteine decarboxylase (EC 4.1.1.36), no gene assigned.
- ATP + H + Pantetheine 4 phosphate => Dephospho CoA + Diphosphate in the cytosol. Pantetheine-phosphate adenylyltransferase (EC 2.7.7.3), encoded by coaD [b3634].
- ATP + Dephospho CoA => ADP + CoA + H in the cytosol. Dephospho-CoA kinase (EC 2.7.1.24), no gene assigned.
- L Aspartate + Ubiquinone 8 => Iminoaspartate + Ubiquinol 8 in the cytosol. L-aspartate oxidase, encoded by nadB [b2574].
- L Aspartate + Fumarate => Iminoaspartate + Succinate in the cytosol. L-aspartate oxidase (EC 1.5.99), encoded by nadB [b2574].
- L Aspartate + O2 => Hydrogen peroxide + Iminoaspartate in the cytosol. L-aspartate oxidase (EC 1.4.3.16), encoded by nadB [b2574].
- d biotin d sulfoxide + H + Nicotinamide adenine dinucleotide reduced => Biotin + H2O + NAD+ in the cytosol. Biotin sulfoxide reductase, encoded by bisC [b3551].
- d biotin d sulfoxide + H + Nicotinamide adenine dinucleotide phosphate reduced => Biotin + H2O + NADP+ in the cytosol. Biotin sulfoxide reductase (EC 1.-.-.-), encoded by bisC [b3551].
- ATP + Cobinamide + H2O <=> Adenosyl cobinamide + Phosphate + Diphosphate in the cytosol. Cobinamide adenyltransferase, encoded by btuR [b1270].
- Adenosyl cobinamide + ATP => Adenosyl cobinamide phosphate + ADP + H in the cytosol. Adenosyl cobinamide kinase (EC 2.7.1.156), encoded by cobU [b1993].
- Adenosyl cobinamide phosphate + GTP + H => Adenosine GDP cobinamide + Diphosphate in the cytosol. Adenosyl cobinamide phosphate guanyltransferase (EC 2.7.7.62), encoded by cobU [b1993].
- chorismate => 4 Hydroxybenzoate + Pyruvate in the cytosol. Chorismate pyruvate lyase (EC 4.1.3.40), encoded by ubiC [b4039].
- D Ribulose 5 phosphate => 3 4 dihydroxy 2 butanone 4 phosphate + Formate + H in the cytosol. 3,4-Dihydroxy-2-butanone-4-phosphate synthase (EC 4.1.99.12), encoded by ribB [b3041].
- 4 1 D Ribitylamino 5 aminouracil + 3 4 dihydroxy 2 butanone 4 phosphate => 6 7 Dimethyl 8 1 D ribityl lumazine + 2 H2O + Phosphate in the cytosol. Riboflavin synthase (EC 2.5.1.78, 2.5.1.9), encoded by ribC [b1662].
- 2 6 7 Dimethyl 8 1 D ribityl lumazine => 4 1 D Ribitylamino 5 aminouracil + Riboflavin in the cytosol. Riboflavin synthase (EC 2.5.1.9), encoded by ribE [b0415].
- ATP + Riboflavin => ADP + FMN + H in the cytosol. Riboflavin kinase (EC 2.7.1.26), encoded by ribF [b0025].
- ATP + FMN + H => FAD + Diphosphate in the cytosol. FMN adenylyltransferase (EC 2.7.7.2), encoded by ribF [b0025].
- ATP + 1 deoxy D xylulose => ADP + 1 deoxy D xylulose 5 phosphate + H in the cytosol. 1-Deoxy-D-xylulose kinase (EC 2.7.1), encoded by xylB [b3564].
- D Erythrose 4 phosphate + H2O + NAD+ <=> 4 Phospho D erythronate + 2 H + Nicotinamide adenine dinucleotide reduced in the cytosol. Erythrose 4-phosphate dehydrogenase (EC 1.2.1.72), encoded by epd [b2927].
- 4 Phospho D erythronate + NAD+ <=> H + Nicotinamide adenine dinucleotide reduced + 2 Oxo 3 hydroxy 4 phosphobutanoate in the cytosol. Erythronate 4-phosphate (4per) dehydrogenase (EC 1.1.1.290), encoded by pdxB [b2320].
- GTP + H2O => 2 Amino 4 hydroxy 6 erythro 1 2 3 trihydroxypropyl dihydropteridine triphosphate + Formate in the cytosol. GTP cyclohydrolase I (EC 3.5.4.16), encoded by folE [b2153].
- 2 Amino 4 hydroxy 6 erythro 1 2 3 trihydroxypropyl dihydropteridine triphosphate + H2O => Dihydroneopterin monophosphate + H + Diphosphate in the cytosol. Dihydroneopterin triphosphate pyrophosphatase (EC 3.6.1.67), encoded by nudB [b1865] or mutT [b0099].
- Dihydroneopterin monophosphate + H2O => Dihydroneopterin + Phosphate in the cytosol. Dihydroneopterin monophosphate dephosphorylase (EC 3.6.1, 3.6.1.-), no gene assigned.
- Dihydroneopterin => 6 hydroxymethyl dihydropterin + Glycolaldehyde in the cytosol. DHNPA2, encoded by folB [b3058].
- 6 hydroxymethyl dihydropterin + ATP => 6 hydroxymethyl dihydropterin pyrophosphate + AMP + H in the cytosol. 6-hydroxymethyl-dihydropterin pyrophosphokinase (EC 2.7.6.3), encoded by folK [b0142].
- GTP + 3 H2O => 2 5 Diamino 6 ribosylamino 4 3H pyrimidinone 5 phosphate + Formate + 2 H + Diphosphate in the cytosol. GTP cyclohydrolase II (25drapp) (EC 3.5.4.25), encoded by ribA [b1277].
- 2 5 Diamino 6 ribosylamino 4 3H pyrimidinone 5 phosphate + H + H2O => 5 Amino 6 5 phosphoribosylamino uracil + Ammonium in the cytosol. Diaminohydroxyphosphoribosylaminopryrimidine deaminase (25drapp) (EC 3.5.4.26), encoded by ribD [b0414].
- 5 Amino 6 5 phosphoribosylamino uracil + H + Nicotinamide adenine dinucleotide phosphate reduced => 5 Amino 6 5 phosphoribitylamino uracil + NADP+ in the cytosol. 5-amino-6-(5-phosphoribosylamino)uracil reductase (EC 1.1.1.193), encoded by ribD [b0414].
- 5 Amino 6 5 phosphoribitylamino uracil + H2O => 4 1 D Ribitylamino 5 aminouracil + Phosphate in the cytosol. Pyrimidine phosphatase (EC 3.1.3.-, 3.1.3.104), no gene assigned.
- 4 Methyl 5 2 hydroxyethyl thiazole + ATP => 4 Methyl 5 2 phosphoethyl thiazole + ADP + H in the cytosol. Hydroxyethylthiazole kinase (EC 2.7.1.50), encoded by thiM [b2104].
- 4 Amino 5 hydroxymethyl 2 methylpyrimidine + ATP => 4 Amino 2 methyl 5 phosphomethylpyrimidine + ADP + H in the cytosol. Hydroxymethylpyrimidine kinase (ATP) (EC 2.7.1.49), encoded by thiD [b2103] or pdxK [b2418].
- chorismate => Isochorismate in the cytosol. ICHORSi, encoded by menF [b2265] or entC [b0593].
- H2O + Isochorismate => 2 3 Dihydro 2 3 dihydroxybenzoate + Pyruvate in the cytosol. Isochorismatase (EC 3.3.2.1), encoded by entB [b0595].
- 2 3 Dihydro 2 3 dihydroxybenzoate + NAD+ <=> 2 3 Dihydroxybenzoate + H + Nicotinamide adenine dinucleotide reduced in the cytosol. 2,3-dihydro-2,3-dihydroxybenzoate dehydrogenase (EC 1.3.1.28), encoded by entA [b0596].
- 2 3 Dihydroxybenzoate + ATP <=> 2 3 Dihydroxybenzoyl adenylate + Diphosphate in the cytosol. 2,3-dihydroxybenzoate adenylate synthase (EC 2.7.7.58), encoded by entE [b0594].
- 3 2 3 Dihydroxybenzoyl adenylate + 3 L seryl AMP => 6 AMP + Enterochelin + 6 H in the cytosol. Enterochelin synthase, encoded by entD [b0583].
- 3 Methyl 2 oxobutanoate + H2O + 5 10 Methylenetetrahydrofolate => 2 Dehydropantoate + 5 6 7 8 Tetrahydrofolate in the cytosol. 3-methyl-2-oxobutanoate hydroxymethyltransferase (EC 2.1.2.11), encoded by panB [b0134].
- 2 Dehydropantoate + H + Nicotinamide adenine dinucleotide phosphate reduced => NADP+ + R Pantoate in the cytosol. 2-dehydropantoate 2-reductase (EC 1.1.1.169), encoded by panE [b0425] or ilvC [b3774].
- H2O + NAD+ => AMP + 2 H + NMN in the cytosol. NAD diphosphatase (EC 3.6.1.22, 3.6.1.9), encoded by ligA [b2411].
- ATP + H + NMN => NAD+ + Diphosphate in the cytosol. Nicotinamide-nucleotide adenylyltransferase (EC 2.7.7.1, 2.7.7.18), encoded by nadD [b0639].
- H2O + NMN => Ammonium + Nicotinate D ribonucleotide in the cytosol. Nicotinamide-nucleotide amidase (EC 3.5.1.42), no gene assigned.
- H2O + NMN => H + Nicotinamide + alpha D Ribose 5 phosphate in the cytosol. NMN nucleosidase (EC 3.2.2.14), no gene assigned.
- H2O + Nicotinamide => Nicotinate + Ammonium in the cytosol. Nicotinamidase (EC 3.5.1.19), encoded by pncA [b1768].
- H2O + NAD+ => AMP + 2 H + NMN in the extracellular space. NAD diphosphatase (extracellular) (EC 3.6.1.22, 3.6.1.9), no gene assigned.
- ATP + NAD+ => ADP + H + NADP+ in the cytosol. NAD kinase (EC 2.7.1.23), encoded by nadK [b2615].
- H2O + NADP+ => NAD+ + Phosphate in the cytosol. NADP phosphatase (EC 3.1.3.-, 3.1.3.1, 3.1.3.2), no gene assigned.
- ATP + H + L Serine <=> Diphosphate + L seryl AMP in the cytosol. (L-seryl)adenylate synthase, encoded by entF [b0586].

Genes: thrC, cobU, acpS, pabC, pabA, pabB, cobS, glyA, bioA, rraA, thiC, bioF, ribD, panD, nadB, bisC, bioB, btuR, ispE, ubiC, hemF, ribB, bioD, entA, entE, folA, folC, menA, folB, folP, ispA, ispH, ubiG, nudB, mutT, panE, ilvC, dxr, dxs, xylB, epd, entD, hemH, ribF, hemL, gshA, hemA, gltX, gor, gshB, folE, ribA, ubiA, cyoE, thiM, hemC, thiD, pdxK, folK, menF, entC, entB, idi, ispG, ispF, ispD, panB, ligA, nadK, nadE, pncB, nadD, pncA, cobT, nadC, menB, ispB, serC, ubiE, ubiF, ubiH, ubiD, ubiX, ubiB, menD, panC, pdxH, pdxA, pdxJ, pdxB, coaA, hemB, hemG, coaD, pdxY, nadA, ribC, ribE, cobC, entF, cysG, menE, menC, iscS, thiF, thiH, thiG, thiI, thiS, thiL, thiE, ispU, hemX, hemD, hemE

Subsystem: Cofactor and Prosthetic Group Biosynthesis